382_genome (pavan-kumar-s/community_modelling): tetrahydromethanopterin biosynthesis
Organism: an organism or community that the file does not name
4 reactions and 3 genes.

1. chorismate pyruvate-lyase (4-hydroxybenzoate-forming), EC 4.1.3.40
   Chorismate → Pyruvate + 4-Hydroxybenzoate  (cytosol)
   Genes: NODE_1_2842866_2843360

2. 2-amino-4-hydroxy-6-(D-erythro-1,2,3-trihydroxypropyl)-7,8-dihydropteridine glycolaldehyde-lyase, EC 4.1.2.25
   Dihydroneopterin → Glycolaldehyde + 6-hydroxymethyl dihydropterin  (cytosol)
   Genes: NODE_1_1756618_1756253

3. ATP:2-amino-4-hydroxy-6-hydroxymethyl-7,8-dihydropteridine 6'-pyrophosphotransferase, EC 2.7.6.3
   ATP + 6-hydroxymethyl dihydropterin → H+ + AMP + 2-Amino-4-hydroxy-6-hydroxymethyl-7-8-dihydropteridinediphosphate  (cytosol)
   Genes: NODE_1_3448397_3447921

4. 2-amino-4-hydroxy-6-hydroxymethyldihydropteridine diphosphokinase, EC 2.7.6.3
   ATP + 2-amino-6-[1-hydroxyethyl]-7-methyl-7,8-dihydropterin → 2 H+ + AMP + [1-(2-amino-7-methyl-4-oxo-7,8-dihydro-3H-pteridin-6-yl)]ethyl diphosphate  (cytosol)
   Genes: NODE_1_3448397_3447921